One subsystem of MEintmetabat1091Balanced (celawson87/reverseEcology), a genome-scale metabolic model of an organism or community that the file does not name: 6 reactions and 3 genes.

reaction | equation | compartment | EC | gene rule | PMID
ATP:CMP phosphotransferase | ATP + dCMP <=> ADP + dCDP | cytoplasm | 2.7.4.14 | kb|g.236095.CDS.450 | -
UTP:ammonia ligase(ADP-forming) | ATP + NH3 + UTP <=> 2 H+ + Phosphate + ADP + CTP | cytoplasm | 6.3.4.2 | kb|g.236095.CDS.380 | -
ATP:dTMP phosphotransferase | ATP + dTMP <=> ADP + dTDP | cytoplasm | 2.7.4.12, 2.7.4.9 | kb|g.236095.CDS.1335 | -
ATP:CMP phosphotransferase | ATP + CMP <=> ADP + CDP | cytoplasm | 2.7.4.14 | kb|g.236095.CDS.450 | -
UTP:ammonia ligase(ADP-forming) | H2O + ATP + L-Glutamine + UTP => 2 H+ + Phosphate + ADP + CTP + L-Glutamate | cytoplasm | 6.3.4.2 | kb|g.236095.CDS.380 | -
ITP:cytidine 5'-phosphotransferase | ITP + Cytidine <=> CMP + IDP | cytoplasm | 2.7.1.48 | kb|g.236095.CDS.450 | -

Subsystem: pyrimidine conversions